One subsystem of KBase model GCF_000222485.1, a genome-scale metabolic model of Cyclobacterium marinum DSM 745: 6 reactions and 4 genes.
The model file names no subsystems; reactions are grouped by the subsystem or pathway that their identifiers have in BiGG, VMH, KEGG or MetaCyc, so a group may be only a fragment of its pathway.

1. L-tryptophan:oxygen 2,3-oxidoreductase (decyclizing), EC 1.13.11.11, 1.13.11.52
   O2 + L-Tryptophan → N-Formylkynurenine  (cytosol)
   Genes: CYCMA_RS24590

2. N-Formyl-L-kynurenine amidohydrolase, EC 3.5.1.9
   H2O + N-Formylkynurenine → Formate + H+ + L-Kynurenine  (cytosol)

3. L-Kynurenine,NADPH:oxygen oxidoreductase (3-hydroxylating), EC 1.14.13.9
   NADPH + O2 + H+ + L-Kynurenine → H2O + NADP + 3-Hydroxy-L-kynurenine  (cytosol)
   Genes: CYCMA_RS08325

4. 3-Hydroxy-L-kynurenine hydrolase, EC 3.7.1.3
   H2O + 3-Hydroxy-L-kynurenine → L-Alanine + H+ + 3-Hydroxyanthranilate  (cytosol)
   Genes: CYCMA_RS08320

5. 3-Hydroxyanthranilate:oxygen 3,4-oxidoreductase (decyclizing), EC 1.13.11.6
   O2 + 3-Hydroxyanthranilate → H+ + 2-Amino-3-carboxymuconate semialdehyde  (cytosol)
   Genes: CYCMA_RS08315

6. rxn02989
   2-Amino-3-carboxymuconate semialdehyde → H2O + Quinolinate  (cytosol)
   Genes: CYCMA_RS08315

Subsystem: Tryptophan metabolism